Selenoamino acid metabolism in Escherichia coli H730
Subsystem of AGORA2 Escherichia coli H730, a genome-scale metabolic model of Escherichia coli H730, version 2.01. It holds 3 reactions and 5 genes.

- H2O + Se-Adenosylselenohomocysteine → Adenosine + Selenohomocysteine in the cytosol. Se-Adenosylselenohomocysteine Hydrolase (EC 3.3.1.1), encoded by WP_000891621.1.
- ATP + H+ + selenate → Adenylylselenate + Diphosphate in the cytosol. Selenate Adenylyltransferase (EC 2.7.7.4), encoded by WP_001259305.1.
- ATP + H2O + Selenide → AMP + phosphate + Selenophosphate in the cytosol. Selenophosphate Synthase (EC 2.7.9.3), encoded by ESSG_RS03320 or (WP_000371928.1 or WP_001301291.1).